Acarbose and validamycin biosynthesis - Corynebacterium pseudotuberculosis 31
KEGG pathway cop00525
Organism: Corynebacterium pseudotuberculosis 31 (Prokaryotes > Bacteria > Actinomycetota > Corynebacterium)
Genes are placed on KEGG's reference pathway by orthology. The organism may not use every step.
Class: Metabolism > Biosynthesis of other secondary metabolites

Reactions
D-Glucose 1-phosphate => dTDP-glucose. dTTP + D-Glucose 1-phosphate <=> Diphosphate + dTDP-glucose (R02328, EC 2.7.7.24). Catalysed by glucose-1-phosphate thymidylyltransferase: rfbA (CP31_01475).
dTDP-glucose => dTDP-4-oxo-6-deoxy-D-glucose. dTDP-glucose <=> dTDP-4-oxo-6-deoxy-D-glucose + H2O (R06513, EC 4.2.1.46). Catalysed by dTDP-glucose 4,6-dehydratase: rfbB (CP31_01485).
